A KEGG organism pathway
Organism: Tetragenococcus halophilus YJ1 (Prokaryotes > Bacteria > Bacilli > Tetragenococcus)
Projected from a reference pathway through KEGG orthologs, so not all of it need apply to this organism.

Reaction sequence 1
1. L-Aspartate <=> 4-Phospho-L-aspartate. ATP + L-Aspartate <=> ADP + 4-Phospho-L-aspartate (R00480, EC 2.7.2.4). Catalysed by aspartate kinase: GLW17_03620.
2. 4-Phospho-L-aspartate <=> L-Aspartate 4-semialdehyde. L-Aspartate 4-semialdehyde + Orthophosphate + NADP+ <=> 4-Phospho-L-aspartate + NADPH + H+ (R02291, EC 1.2.1.11). Catalysed by aspartate-semialdehyde dehydrogenase: GLW17_05420.
3. L-Aspartate 4-semialdehyde <=> L-Homoserine. L-Homoserine + NAD+ <=> L-Aspartate 4-semialdehyde + NADH + H+ (R01773, EC 1.1.1.3). Catalysed by homoserine dehydrogenase: GLW17_02480. Alternatively: L-Homoserine + NADP+ <=> L-Aspartate 4-semialdehyde + NADPH + H+ (R01775, EC 1.1.1.3). Catalysed by homoserine dehydrogenase: GLW17_02480.
4. L-Homoserine <=> O-Phospho-L-homoserine. ATP + L-Homoserine <=> ADP + O-Phospho-L-homoserine (R01771, EC 2.7.1.39). Catalysed by homoserine kinase: GLW17_02475.
5. O-Phospho-L-homoserine <=> L-Threonine. O-Phospho-L-homoserine + H2O <=> L-Threonine + Orthophosphate (R01466, EC 4.2.3.1). Catalysed by threonine synthase: GLW17_01355.

Reaction sequence 2
1. Dimethylallyl diphosphate + Isopentenyl diphosphate <=> Geranyl diphosphate. Dimethylallyl diphosphate + Isopentenyl diphosphate <=> Diphosphate + Geranyl diphosphate (R01658, EC 2.5.1.1). Catalysed by geranylgeranyl diphosphate synthase, type II: GLW17_09965.
2. Geranyl diphosphate + Isopentenyl diphosphate <=> trans,trans-Farnesyl diphosphate. Geranyl diphosphate + Isopentenyl diphosphate <=> Diphosphate + trans,trans-Farnesyl diphosphate (R02003, EC 2.5.1.10). Catalysed by geranylgeranyl diphosphate synthase, type II: GLW17_09965.
3. trans,trans-Farnesyl diphosphate + Isopentenyl diphosphate <=> Geranylgeranyl diphosphate. trans,trans-Farnesyl diphosphate + Isopentenyl diphosphate <=> Diphosphate + Geranylgeranyl diphosphate (R02061, EC 2.5.1.29). Catalysed by geranylgeranyl diphosphate synthase, type II: GLW17_09965.

Reaction sequence 3
1. L-Serine <=> O-Acetyl-L-serine. L-Serine + Acetyl-CoA <=> O-Acetyl-L-serine + CoA (R00586, EC 2.3.1.30). Catalysed by serine O-acetyltransferase: GLW17_09250.
2. O-Acetyl-L-serine + Hydrogen sulfide <=> L-Cysteine. O-Acetyl-L-serine + Hydrogen sulfide <=> L-Cysteine + Acetate (R00897, EC 2.5.1.47). Catalysed by cysteine synthase: cysK (GLW17_09225).

Reaction sequence 4 (genes listed for only part of it)
1. L-Aspartate <=> 4-Phospho-L-aspartate. Reaction R00480 (GLW17_03620), as in step 1 of reaction sequence 1.
2. 4-Phospho-L-aspartate <=> L-Aspartate 4-semialdehyde. Reaction R02291 (GLW17_05420), as in step 2 of reaction sequence 1.
3. L-Aspartate 4-semialdehyde <=> (2S,4S)-4-Hydroxy-2,3,4,5-tetrahydrodipicolinate. L-Aspartate 4-semialdehyde + Pyruvate <=> (2S,4S)-4-Hydroxy-2,3,4,5-tetrahydrodipicolinate + H2O (R10147, EC 4.3.3.7). Catalysed by 4-hydroxy-tetrahydrodipicolinate synthase: GLW17_09460.
4. (2S,4S)-4-Hydroxy-2,3,4,5-tetrahydrodipicolinate <=> 2,3,4,5-Tetrahydrodipicolinate. 2,3,4,5-Tetrahydrodipicolinate + NAD+ + H2O <=> (2S,4S)-4-Hydroxy-2,3,4,5-tetrahydrodipicolinate + NADH + H+ (R04198, EC 1.17.1.8). Catalysed by 4-hydroxy-tetrahydrodipicolinate reductase: GLW17_09455. Alternatively: 2,3,4,5-Tetrahydrodipicolinate + NADP+ + H2O <=> (2S,4S)-4-Hydroxy-2,3,4,5-tetrahydrodipicolinate + NADPH + H+ (R04199, EC 1.17.1.8). Catalysed by 4-hydroxy-tetrahydrodipicolinate reductase: GLW17_09455.
5. 2,3,4,5-Tetrahydrodipicolinate <=> LL-2,6-Diaminoheptanedioate. Reaction R07613. No gene is listed for this step.
6. LL-2,6-Diaminoheptanedioate <=> meso-2,6-Diaminoheptanedioate (R02735, EC 5.1.1.7). Catalysed by diaminopimelate epimerase: GLW17_09475.
7. meso-2,6-Diaminoheptanedioate <=> L-Lysine. meso-2,6-Diaminoheptanedioate <=> L-Lysine + CO2 (R00451, EC 4.1.1.20). Catalysed by diaminopimelate decarboxylase: lysA (GLW17_09470).

Reaction sequence 5 (genes listed for only part of it)
1. Phosphoenolpyruvate + D-Erythrose 4-phosphate <=> 2-Dehydro-3-deoxy-D-arabino-heptonate 7-phosphate. Phosphoenolpyruvate + D-Erythrose 4-phosphate + H2O <=> 2-Dehydro-3-deoxy-D-arabino-heptonate 7-phosphate + Orthophosphate (R01826, EC 2.5.1.54). Catalysed by 3-deoxy-7-phosphoheptulonate synthase: aroF (GLW17_00955).
2. 2-Dehydro-3-deoxy-D-arabino-heptonate 7-phosphate <=> 3-Dehydroquinate. 2-Dehydro-3-deoxy-D-arabino-heptonate 7-phosphate <=> 3-Dehydroquinate + Orthophosphate (R03083, EC 4.2.3.4). Catalysed by 3-dehydroquinate synthase: aroB (GLW17_00960).
3. 3-Dehydroquinate <=> 3-Dehydroshikimate. 3-Dehydroquinate <=> 3-Dehydroshikimate + H2O (R03084, EC 4.2.1.10). Catalysed by 3-dehydroquinate dehydratase I: aroD (GLW17_10335).
4. 3-Dehydroshikimate <=> Shikimate. Reaction R02413. No gene is listed for this step.
5. Shikimate <=> Shikimate 3-phosphate. ATP + Shikimate <=> ADP + Shikimate 3-phosphate (R02412, EC 2.7.1.71). Catalysed by shikimate kinase: GLW17_00980.
6. Shikimate 3-phosphate <=> 5-O-(1-Carboxyvinyl)-3-phosphoshikimate. Phosphoenolpyruvate + Shikimate 3-phosphate <=> Orthophosphate + 5-O-(1-Carboxyvinyl)-3-phosphoshikimate (R03460, EC 2.5.1.19). Catalysed by 3-phosphoshikimate 1-carboxyvinyltransferase: aroA (GLW17_00975).
7. 5-O-(1-Carboxyvinyl)-3-phosphoshikimate <=> Chorismate. 5-O-(1-Carboxyvinyl)-3-phosphoshikimate <=> Chorismate + Orthophosphate (R01714, EC 4.2.3.5). Catalysed by chorismate synthase: aroC (GLW17_00965).

Reaction sequence 6 (genes listed for only part of it)
1. Acetyl-CoA <=> Acetoacetyl-CoA. Reaction R00238. No gene is listed for this step.
2. Acetoacetyl-CoA + Acetyl-CoA <=> (S)-3-Hydroxy-3-methylglutaryl-CoA. (S)-3-Hydroxy-3-methylglutaryl-CoA + CoA <=> Acetyl-CoA + H2O + Acetoacetyl-CoA (R01978, EC 2.3.3.10). Catalysed by hydroxymethylglutaryl-CoA synthase: GLW17_10680.
3. (S)-3-Hydroxy-3-methylglutaryl-CoA <=> (R)-Mevalonate. Reaction R02082. No gene is listed for this step.
4. (R)-Mevalonate <=> (R)-5-Phosphomevalonate. ATP + (R)-Mevalonate <=> ADP + (R)-5-Phosphomevalonate (R02245, EC 2.7.1.36). Catalysed by mevalonate kinase: mvk (GLW17_05895).
5. (R)-5-Phosphomevalonate <=> (R)-5-Diphosphomevalonate. ATP + (R)-5-Phosphomevalonate <=> ADP + (R)-5-Diphosphomevalonate (R03245, EC 2.7.4.2). Catalysed by phosphomevalonate kinase: GLW17_05905.
6. (R)-5-Diphosphomevalonate <=> Isopentenyl diphosphate. ATP + (R)-5-Diphosphomevalonate <=> ADP + Orthophosphate + Isopentenyl diphosphate + CO2 (R01121, EC 4.1.1.33). Catalysed by diphosphomevalonate decarboxylase: mvaD (GLW17_05900).
7. Isopentenyl diphosphate <=> Dimethylallyl diphosphate (R01123, EC 5.3.3.2). Catalysed by isopentenyl-diphosphate Delta-isomerase: GLW17_05910.

Reaction sequence 7 (genes listed for only part of it)
1. Ammonia <=> L-Glutamine. ATP + L-Glutamate + Ammonia <=> ADP + Orthophosphate + L-Glutamine (R00253, EC 6.3.1.2). Catalysed by glutamine synthetase: glnA (GLW17_03500), glnA (GLW17_08270).
2. L-Glutamine <=> Carbamoyl phosphate. 2 ATP + L-Glutamine + HCO3- + H2O <=> 2 ADP + Orthophosphate + L-Glutamate + Carbamoyl phosphate (R00575, EC 6.3.5.5). Catalysed by carbamoyl-phosphate synthase large subunit: GLW17_00905; carbamoyl-phosphate synthase small subunit: GLW17_00900.
3. Carbamoyl phosphate <=> L-Citrulline. Carbamoyl phosphate + L-Ornithine <=> Orthophosphate + L-Citrulline (R01398, EC 2.1.3.3). Catalysed by ornithine carbamoyltransferase: argF (GLW17_07180).
4. L-Citrulline <=> N-(L-Arginino)succinate. ATP + L-Citrulline + L-Aspartate <=> AMP + Diphosphate + N-(L-Arginino)succinate (R01954, EC 6.3.4.5). Catalysed by argininosuccinate synthase: GLW17_00240.
5. N-(L-Arginino)succinate <=> L-Arginine. N-(L-Arginino)succinate <=> Fumarate + L-Arginine (R01086, EC 4.3.2.1). Catalysed by argininosuccinate lyase: argH (GLW17_00235).
6. L-Arginine <=> CO2 + Ammonia. Reaction R13308. No gene is listed for this step.

Reaction sequence 8 (genes listed for only part of it)
1. Chorismate <=> Prephenate (R01715, EC 5.4.99.5). Catalysed by chorismate mutase: GLW17_11810.
2. Prephenate <=> Phenylpyruvate. Prephenate <=> Phenylpyruvate + H2O + CO2 (R01373, EC 4.2.1.51). Catalysed by prephenate dehydratase: pheA (GLW17_00985).
3. Phenylpyruvate <=> L-Phenylalanine. Reaction R00694. No gene is listed for this step.

Further reactions
trans,trans-Farnesyl diphosphate <=> Presqualene diphosphate. 2 trans,trans-Farnesyl diphosphate <=> Diphosphate + Presqualene diphosphate (R00702, EC 2.5.1.96). Catalysed by 4,4'-diapophytoene synthase: GLW17_04545.
15-cis-Phytoene <=> all-trans-Phytofluene. 15-cis-Phytoene + Acceptor <=> all-trans-Phytofluene + Reduced acceptor (R09692, EC 1.3.99.28, 1.3.99.29, 1.3.99.31). Catalysed by phytoene desaturase: crtI (GLW17_04540).
all-trans-Phytofluene <=> all-trans-zeta-Carotene. all-trans-Phytofluene + Acceptor <=> all-trans-zeta-Carotene + Reduced acceptor (R04787, EC 1.3.99.28, 1.3.99.29, 1.3.99.31). Catalysed by phytoene desaturase: crtI.
all-trans-zeta-Carotene <=> all-trans-Neurosporene. all-trans-zeta-Carotene + Reduced acceptor + Oxygen <=> all-trans-Neurosporene + 2 H2O + Acceptor (R04798, EC 1.3.99.26, 1.3.99.28, 1.3.99.31). Catalysed by phytoene desaturase: crtI.
all-trans-Neurosporene <=> Lycopene. all-trans-Neurosporene + Reduced acceptor + Oxygen <=> Lycopene + Acceptor + 2 H2O (R04800, EC 1.3.99.26, 1.3.99.31). Catalysed by phytoene desaturase: crtI.
(S)-3-Hydroxy-3-methylglutaryl-CoA <=> (R)-Mevalonate. (R)-Mevalonate + CoA + 2 NAD+ <=> (S)-3-Hydroxy-3-methylglutaryl-CoA + 2 NADH + 2 H+ (R02081, EC 1.1.1.88). Catalysed by hydroxymethylglutaryl-CoA reductase: GLW17_10685.
3-Methyl-2-oxobutanoic acid <=> L-Valine. L-Valine + 2-Oxoglutarate <=> 3-Methyl-2-oxobutanoic acid + L-Glutamate (R01214, EC 2.6.1.42). Catalysed by branched-chain amino acid aminotransferase: GLW17_09105.
(S)-3-Methyl-2-oxopentanoic acid <=> L-Isoleucine. L-Isoleucine + 2-Oxoglutarate <=> (S)-3-Methyl-2-oxopentanoic acid + L-Glutamate (R02199, EC 2.6.1.42). Catalysed by branched-chain amino acid aminotransferase: GLW17_09105.
L-Histidinol phosphate <=> L-Histidinol. L-Histidinol phosphate + H2O <=> L-Histidinol + Orthophosphate (R03013, EC 3.1.3.15). Catalysed by histidinol-phosphatase (PHP family): GLW17_05285.
Coproporphyrinogen III <=> Protoporphyrinogen IX. Coproporphyrinogen III + 2 S-Adenosyl-L-methionine <=> Protoporphyrinogen IX + 2 CO2 + 2 L-Methionine + 2 5'-Deoxyadenosine (R06895, EC 1.3.98.3). Catalysed by oxygen-independent coproporphyrinogen III oxidase: GLW17_00445.
2-Phosphoglycolate <=> Glycolate. 2-Phosphoglycolate + H2O <=> Glycolate + Orthophosphate (R01334, EC 3.1.3.18). Catalysed by phosphoglycolate phosphatase: GLW17_03975.
Hydrogen peroxide <=> Oxygen. 2 Hydrogen peroxide <=> Oxygen + 2 H2O (R00009, EC 1.11.1.6). Catalysed by catalase: GLW17_01055.
Glycine <=> L-Serine. 5,10-Methylenetetrahydrofolate + Glycine + H2O <=> Tetrahydrofolate + L-Serine (R00945, EC 2.1.2.1). Catalysed by glycine hydroxymethyltransferase: GLW17_06065.
Hydroxypyruvate <=> D-Glycerate. D-Glycerate + NAD+ <=> Hydroxypyruvate + NADH + H+ (R01388, EC 1.1.1.29). Catalysed by glycerate dehydrogenase: GLW17_01045.
Glycine <=> Ammonia. Glycine + Tetrahydrofolate + NAD+ <=> 5,10-Methylenetetrahydrofolate + Ammonia + CO2 + NADH + H+ (R01221, EC 1.4.1.27). Catalysed by dihydrolipoyl dehydrogenase: lpdA (GLW17_01550); glycine cleavage system H protein: GLW17_06030.
5-Amino-6-(5'-phospho-D-ribitylamino)uracil <=> 5-Amino-6-(1-D-ribitylamino)uracil. 5-Amino-6-(5'-phospho-D-ribitylamino)uracil + H2O <=> 5-Amino-6-(1-D-ribitylamino)uracil + Orthophosphate (R07280, EC 3.1.3.104). Catalysed by 5-amino-6-(5-phospho-D-ribitylamino)uracil phosphatase: GLW17_10380.
Riboflavin <=> FMN. ATP + Riboflavin <=> ADP + FMN (R00549, EC 2.7.1.26). Catalysed by riboflavin kinase / FMN adenylyltransferase: ribF (GLW17_00425).
FMN <=> FAD. ATP + FMN <=> Diphosphate + FAD (R00161, EC 2.7.7.2). Catalysed by riboflavin kinase / FMN adenylyltransferase: ribF.
1,4-Dihydroxy-2-naphthoate + all-trans-Polyprenyl diphosphate <=> Demethylmenaquinol. all-trans-Polyprenyl diphosphate + 1,4-Dihydroxy-2-naphthoate <=> Demethylmenaquinol + Diphosphate + CO2 (R10757, EC 2.5.1.74). Catalysed by 1,4-dihydroxy-2-naphthoate polyprenyltransferase: menA (GLW17_06435), GLW17_07310.
Demethylmenaquinol <=> Menaquinol. Demethylmenaquinol + S-Adenosyl-L-methionine <=> Menaquinol + S-Adenosyl-L-homocysteine (R09736, EC 2.1.1.163). Catalysed by demethylmenaquinone methyltransferase / 2-methoxy-6-polyprenyl-1,4-benzoquinol methylase: GLW17_09205.
2-Methoxy-6-all-trans-polyprenyl-1,4-benzoquinol <=> 5-Methoxy-2-methyl-3-(all-trans-polyprenyl)benzene-1,4-diol. S-Adenosyl-L-methionine + 2-Methoxy-6-all-trans-polyprenyl-1,4-benzoquinol <=> S-Adenosyl-L-homocysteine + 5-Methoxy-2-methyl-3-(all-trans-polyprenyl)benzene-1,4-diol (R09737, EC 2.1.1.201). Catalysed by demethylmenaquinone methyltransferase / 2-methoxy-6-polyprenyl-1,4-benzoquinol methylase: GLW17_09205.
D-Fructose 6-phosphate <=> D-Mannose 6-phosphate. D-Mannose 6-phosphate <=> D-Fructose 6-phosphate (R00772, EC 5.3.1.8). Catalysed by mannose-6-phosphate isomerase: manA (GLW17_06140).
4-(Cytidine 5'-diphospho)-2-C-methyl-D-erythritol <=> 2-Phospho-4-(cytidine 5'-diphospho)-2-C-methyl-D-erythritol. 4-(Cytidine 5'-diphospho)-2-C-methyl-D-erythritol + ATP <=> 2-Phospho-4-(cytidine 5'-diphospho)-2-C-methyl-D-erythritol + ADP (R05634, EC 2.7.1.148). Catalysed by 4-diphosphocytidyl-2-C-methyl-D-erythritol kinase: GLW17_06610.
Anthraniloyl-CoA <=> 2-Methylquinolin-4-ol. Anthraniloyl-CoA + 2 Malonyl-CoA <=> 2-Methylquinolin-4-ol + 3 CO2 + 3 CoA (R12049, EC 2.3.1.-). Catalysed by acyl carrier protein: acpP (GLW17_08365), GLW17_11115.
L-Methionine <=> S-Adenosyl-L-methionine. Orthophosphate + Diphosphate + S-Adenosyl-L-methionine <=> ATP + L-Methionine + H2O (R00177, EC 2.5.1.6). Catalysed by S-adenosylmethionine synthetase: GLW17_07570.
D-Glucose 1-phosphate <=> ADP-glucose. ATP + D-Glucose 1-phosphate <=> Diphosphate + ADP-glucose (R00948, EC 2.7.7.27). Catalysed by glucose-1-phosphate adenylyltransferase: GLW17_01675, GLW17_01680.
2-Dehydropantoate <=> (R)-Pantoate. (R)-Pantoate + NADP+ <=> 2-Dehydropantoate + NADPH + H+ (R02472, EC 1.1.1.169). Catalysed by 2-dehydropantoate 2-reductase: GLW17_01800, GLW17_03220.
L-Arogenate <=> L-Phenylalanine. L-Arogenate <=> L-Phenylalanine + H2O + CO2 (R00691, EC 4.2.1.51). Catalysed by prephenate dehydratase: pheA.
Presqualene diphosphate <=> 4,4'-Diapophytoene. Presqualene diphosphate <=> 4,4'-Diapophytoene + Diphosphate (R09793, EC 2.5.1.96). Catalysed by 4,4'-diapophytoene synthase: GLW17_04545.
L-Glutamate + L-Cysteine => gamma-L-Glutamyl-L-cysteine. ATP + L-Glutamate + L-Cysteine <=> ADP + Orthophosphate + gamma-L-Glutamyl-L-cysteine (R00894, EC 6.3.2.2). Catalysed by glutamate---cysteine ligase: gshAB (GLW17_08405).
trans,trans-Farnesyl diphosphate <=> di-trans,poly-cis-Undecaprenyl diphosphate. trans,trans-Farnesyl diphosphate + 8 Isopentenyl diphosphate <=> di-trans,poly-cis-Undecaprenyl diphosphate + 8 Diphosphate (R06447, EC 2.5.1.31). Catalysed by undecaprenyl diphosphate synthase: GLW17_10990.
Acyl-carrier protein + Malonyl-CoA <=> Malonyl-[acyl-carrier protein]. Malonyl-CoA + Acyl-carrier protein <=> CoA + Malonyl-[acyl-carrier protein] (R01626, EC 2.3.1.39). Catalysed by [acyl-carrier-protein] S-malonyltransferase: fabD (GLW17_11120).
Acetyl-CoA <=> Malonyl-CoA. ATP + Acetyl-CoA + HCO3- <=> ADP + Orthophosphate + Malonyl-CoA (R00742, EC 6.4.1.2). Catalysed by acetyl-CoA carboxylase, biotin carboxylase subunit: GLW17_11145; acetyl-CoA carboxylase carboxyl transferase subunit alpha: GLW17_11155; acetyl-CoA carboxylase carboxyl transferase subunit beta: GLW17_11150; acetyl-CoA carboxylase biotin carboxyl carrier protein: accB (GLW17_11135).
Acetaldehyde <=> Acetate. Acetaldehyde + NAD+ + H2O <=> Acetate + NADH + H+ (R00710, EC 1.2.1.3). Catalysed by aldehyde dehydrogenase (NAD+): GLW17_01075.
Malonyl-CoA <=> Dodecanoyl-[acyl-carrier protein]. Malonyl-CoA + Acetyl-CoA <=> Dodecanoyl-[acyl-carrier protein] (R11671). Catalysed by 3-oxoacyl-[acyl-carrier protein] reductase: GLW17_00790, fabG (GLW17_11125); enoyl-[acyl-carrier protein] reductase I: fabI (GLW17_00615); [acyl-carrier-protein] S-malonyltransferase: fabD.
Oxaloacetate <=> Phosphoenolpyruvate. ATP + Oxaloacetate <=> ADP + Phosphoenolpyruvate + CO2 (R00341, EC 4.1.1.49). Catalysed by phosphoenolpyruvate carboxykinase (ATP): GLW17_08735.
Phosphoenolpyruvate + Glycerone <=> Pyruvate + Glycerone phosphate (R01012, EC 2.7.1.121). Catalysed by phosphoenolpyruvate---glycerone phosphotransferase subunit DhaK: dhaK (GLW17_04420), dhaK (GLW17_05645).
Pyruvate <=> Phosphoenolpyruvate. ATP + Pyruvate <=> ADP + Phosphoenolpyruvate (R00200, EC 2.7.1.40). Catalysed by pyruvate kinase: pyk (GLW17_10405).
Pyruvate <=> Acetyl-CoA. Pyruvate + CoA + NAD+ <=> Acetyl-CoA + CO2 + NADH + H+ (R00209, EC 1.2.1.104). Catalysed by pyruvate dehydrogenase E1 component subunit alpha: pdhA (GLW17_01565); pyruvate dehydrogenase E1 component subunit beta: GLW17_01560; dihydrolipoyl dehydrogenase: lpdA; pyruvate dehydrogenase E2 component (dihydrolipoyllysine-residue acetyltransferase): GLW17_01555.
Pyruvate <=> Acetyl-CoA. 2 Reduced ferredoxin + Acetyl-CoA + CO2 + 2 H+ <=> 2 Oxidized ferredoxin + Pyruvate + CoA (R01196, EC 1.2.7.1). Catalysed by pyruvate-ferredoxin/flavodoxin oxidoreductase: nifJ (GLW17_09440).
Dimethylallyl diphosphate <=> tRNA containing 6-isopentenyladenosine. Dimethylallyl diphosphate + tRNA adenine <=> Diphosphate + tRNA containing 6-isopentenyladenosine (R01122, EC 2.5.1.75). Catalysed by tRNA dimethylallyltransferase: miaA (GLW17_03515).
Menaquinone <=> Menaquinol. Menaquinone + H+ + NADH <=> Menaquinol + NAD+ (R02964, EC 1.6.5.2). Catalysed by NAD(P)H dehydrogenase (quinone): GLW17_10165.
Phylloquinol <=> Phylloquinone. Phylloquinone + NADH + H+ <=> Phylloquinol + NAD+ (R03816, EC 1.6.5.2). Catalysed by NAD(P)H dehydrogenase (quinone): GLW17_10165.
(S)-2-Acetolactate <=> (R)-Acetoin. (S)-2-Acetolactate <=> (R)-Acetoin + CO2 (R02948, EC 4.1.1.5). Catalysed by acetolactate decarboxylase: budA (GLW17_09230).
L-Valine <=> 3-Methyl-2-oxobutanoic acid. L-Valine + Pyruvate <=> 3-Methyl-2-oxobutanoic acid + L-Alanine (R01215, EC 2.6.1.66). Catalysed by alanine-synthesizing transaminase: GLW17_01655.
2-Oxoglutarate <=> Succinyl-CoA. 2-Oxoglutarate + CoA + NAD+ <=> Succinyl-CoA + CO2 + NADH + H+ (R08549, EC 1.2.1.105). Catalysed by dihydrolipoyl dehydrogenase: lpdA.
L-Glutamate <=> 2-Oxoglutarate. 2 L-Glutamate + NADP+ <=> L-Glutamine + 2-Oxoglutarate + NADPH + H+ (R00114, EC 1.4.1.13). Catalysed by glutamate synthase (NADPH) small chain: gltA (GLW17_09435), gltD (GLW17_11415).
L-Glutamate <=> L-Glutamyl 5-phosphate. ATP + L-Glutamate <=> ADP + L-Glutamyl 5-phosphate (R00239, EC 2.7.2.11). Catalysed by glutamate 5-kinase: proB (GLW17_06740).
L-Glutamate + L-Aspartate 4-semialdehyde <=> 2-Oxoglutarate + L-2,4-Diaminobutanoate (R06977, EC 2.6.1.76). Catalysed by diaminobutyrate-2-oxoglutarate transaminase: GLW17_11405.
3-Phospho-D-glycerate <=> 3-Phospho-D-glyceroyl phosphate. ATP + 3-Phospho-D-glycerate <=> ADP + 3-Phospho-D-glyceroyl phosphate (R01512, EC 2.7.2.3). Catalysed by phosphoglycerate kinase: pgk (GLW17_02855).
3-Phospho-D-glycerate <=> 3-Phosphonooxypyruvate. 3-Phospho-D-glycerate + NAD+ <=> 3-Phosphonooxypyruvate + NADH + H+ (R01513, EC 1.1.1.95). Catalysed by D-3-phosphoglycerate dehydrogenase / 2-oxoglutarate reductase: GLW17_05445.
O-Phospho-L-serine <=> 3-Phosphonooxypyruvate. O-Phospho-L-serine + 2-Oxoglutarate <=> 3-Phosphonooxypyruvate + L-Glutamate (R04173, EC 2.6.1.52). Catalysed by phosphoserine aminotransferase: serC (GLW17_05450).
L-Cystathionine <=> L-Homocysteine. L-Cystathionine + H2O <=> L-Homocysteine + Ammonia + Pyruvate (R01286, EC 4.4.1.13). Catalysed by cysteine-S-conjugate beta-lyase: GLW17_09245; cysteine-S-conjugate beta-lyase: GLW17_04015.
2-Oxo-5-methylthiopentanoic acid <=> Homomethionine. 2-Oxo-5-methylthiopentanoic acid + L-Amino acid <=> Homomethionine + 2-Oxo acid (R08622, EC 2.6.1.-). Catalysed by branched-chain amino acid aminotransferase: GLW17_09105.
D-Glycerate <=> 2-Phospho-D-glycerate. D-Glycerate + ATP <=> 2-Phospho-D-glycerate + ADP (R08572, EC 2.7.1.165). Catalysed by glycerate 2-kinase: GLW17_11635.
2-Phospho-D-glycerate <=> Phosphoenolpyruvate. 2-Phospho-D-glycerate <=> Phosphoenolpyruvate + H2O (R00658, EC 4.2.1.11). Catalysed by enolase 1/2/3: GLW17_02845.
2-Phospho-D-glycerate <=> 3-Phospho-D-glycerate (R01518, EC 5.4.2.11). Catalysed by 2,3-bisphosphoglycerate-dependent phosphoglycerate mutase: gpmA (GLW17_08060).
Ammonia <=> Carbamoyl phosphate. ATP + Ammonia + HCO3- <=> ADP + Carbamoyl phosphate + H2O (R00150, EC 2.7.2.2). Catalysed by carbamate kinase: arcC (GLW17_07185), arcC (GLW17_09395).
Ammonia <=> L-Glutamine. L-Glutamine + H2O <=> L-Glutamate + Ammonia (R00256, EC 6.3.5.5). Catalysed by carbamoyl-phosphate synthase large subunit: GLW17_00905; carbamoyl-phosphate synthase small subunit: GLW17_00900.
L-Proline <=> (S)-1-Pyrroline-5-carboxylate. L-Proline + NAD+ <=> (S)-1-Pyrroline-5-carboxylate + NADH + H+ (R01248, EC 1.5.1.2). Catalysed by pyrroline-5-carboxylate reductase: proC (GLW17_05955).
L-Proline <=> (S)-1-Pyrroline-5-carboxylate. L-Proline + NADP+ <=> (S)-1-Pyrroline-5-carboxylate + NADPH + H+ (R01251, EC 1.5.1.2). Catalysed by pyrroline-5-carboxylate reductase: proC.
ATP + Glycerol <=> ADP + sn-Glycerol 3-phosphate (R00847, EC 2.7.1.30). Catalysed by glycerol kinase: glpK (GLW17_02180).
Links Glycerol and Glycerone. Glycerol + NAD+ <=> Glycerone + NADH + H+ (R01034, EC 1.1.1.6). Catalysed by glycerol dehydrogenase: GLW17_04430.
Links D-Glyceraldehyde and D-Glycerate. D-Glyceraldehyde + NAD+ + H2O <=> D-Glycerate + NADH + H+ (R01752, EC 1.2.1.3). Catalysed by aldehyde dehydrogenase (NAD+): GLW17_01075.
Phosphatidate <=> CDP-diacylglycerol. CTP + Phosphatidate <=> Diphosphate + CDP-diacylglycerol (R01799, EC 2.7.7.41). Catalysed by phosphatidate cytidylyltransferase: GLW17_10995.
Phosphatidate <=> 1-Acyl-sn-glycerol 3-phosphate. Phosphatidate + CoA <=> 1-Acyl-sn-glycerol 3-phosphate + Acyl-CoA (R02241, EC 2.3.1.51). Catalysed by 1-acyl-sn-glycerol-3-phosphate acyltransferase: GLW17_09600.
1,2-Diacyl-sn-glycerol <=> Phosphatidate. ATP + 1,2-Diacyl-sn-glycerol <=> ADP + Phosphatidate (R02240, EC 2.7.1.107). Catalysed by diacylglycerol kinase (ATP): GLW17_01250.
ADP <=> ATP. ATP + NDP <=> ADP + Nucleoside triphosphate (R00331, EC 2.7.4.6). Catalysed by nucleoside-diphosphate kinase: GLW17_06590.
L-Glutamate 5-semialdehyde <=> L-Glutamyl 5-phosphate. L-Glutamate 5-semialdehyde + Orthophosphate + NADP+ <=> L-Glutamyl 5-phosphate + NADPH + H+ (R03313, EC 1.2.1.41). Catalysed by glutamate-5-semialdehyde dehydrogenase: GLW17_06745.
sn-Glycerol 3-phosphate <=> Glycerone phosphate. sn-Glycerol 3-phosphate + NAD+ <=> Glycerone phosphate + NADH + H+ (R00842, EC 1.1.1.94). Catalysed by glycerol-3-phosphate dehydrogenase (NAD(P)+): GLW17_02580.
sn-Glycerol 3-phosphate <=> Glycerone phosphate. sn-Glycerol 3-phosphate + NADP+ <=> Glycerone phosphate + NADPH + H+ (R00844, EC 1.1.1.94). Catalysed by glycerol-3-phosphate dehydrogenase (NAD(P)+): GLW17_02580.
sn-Glycerol 3-phosphate <=> Glycerone phosphate. sn-Glycerol 3-phosphate + Oxygen <=> Glycerone phosphate + Hydrogen peroxide (R00846, EC 1.1.3.21). Catalysed by alpha-glycerophosphate oxidase: glpO (GLW17_02175).
sn-Glycerol 3-phosphate <=> 1-Acyl-sn-glycerol 3-phosphate. Acyl phosphate + sn-Glycerol 3-phosphate <=> 1-Acyl-sn-glycerol 3-phosphate + Orthophosphate (R12241, EC 2.3.1.275). Catalysed by acyl phosphate:glycerol-3-phosphate acyltransferase: plsY (GLW17_01720).
D-Ribulose 5-phosphate <=> D-Xylulose 5-phosphate (R01529, EC 5.1.3.1). Catalysed by ribulose-phosphate 3-epimerase: GLW17_04065, GLW17_07060.
2-Polyprenyl-6-methoxy-1,4-benzoquinone <=> 2-Polyprenyl-3-methyl-6-methoxy-1,4-benzoquinone. 2-Polyprenyl-6-methoxy-1,4-benzoquinone + S-Adenosyl-L-methionine <=> 2-Polyprenyl-3-methyl-6-methoxy-1,4-benzoquinone + S-Adenosyl-L-homocysteine (R08774). Catalysed by demethylmenaquinone methyltransferase / 2-methoxy-6-polyprenyl-1,4-benzoquinol methylase: GLW17_09205.
D-Fructose 6-phosphate <=> D-Fructose 1,6-bisphosphate. ATP + D-Fructose 6-phosphate <=> ADP + D-Fructose 1,6-bisphosphate (R00756, EC 2.7.1.11). Catalysed by 6-phosphofructokinase 1: pfkA (GLW17_10400).
D-Fructose 1,6-bisphosphate <=> Glycerone phosphate + D-Glyceraldehyde 3-phosphate (R01068, EC 4.1.2.13). Catalysed by fructose-bisphosphate aldolase, class II: GLW17_03435, GLW17_03490, GLW17_04165.
D-Glyceraldehyde 3-phosphate <=> Glycerone phosphate (R01015, EC 5.3.1.1). Catalysed by triosephosphate isomerase (TIM): GLW17_02850, GLW17_03445.
D-Glyceraldehyde 3-phosphate <=> 3-Phospho-D-glyceroyl phosphate. D-Glyceraldehyde 3-phosphate + Orthophosphate + NAD+ <=> 3-Phospho-D-glyceroyl phosphate + NADH + H+ (R01061, EC 1.2.1.12). Catalysed by glyceraldehyde 3-phosphate dehydrogenase (phosphorylating): gap (GLW17_02860).
D-Glyceraldehyde 3-phosphate + D-Fructose 6-phosphate <=> D-Erythrose 4-phosphate + D-Xylulose 5-phosphate. D-Fructose 6-phosphate + D-Glyceraldehyde 3-phosphate <=> D-Erythrose 4-phosphate + D-Xylulose 5-phosphate (R01067, EC 2.2.1.1). Catalysed by transketolase: tkt (GLW17_00685), GLW17_03085, GLW17_03090, tkt (GLW17_11705).
D-Glyceraldehyde 3-phosphate + Sedoheptulose 7-phosphate <=> D-Xylulose 5-phosphate + D-Ribose 5-phosphate. Sedoheptulose 7-phosphate + D-Glyceraldehyde 3-phosphate <=> D-Ribose 5-phosphate + D-Xylulose 5-phosphate (R01641, EC 2.2.1.1). Catalysed by transketolase: tkt, GLW17_03085, GLW17_03090.
D-Ribose 5-phosphate <=> 5-Phospho-alpha-D-ribose 1-diphosphate. ATP + D-Ribose 5-phosphate <=> AMP + 5-Phospho-alpha-D-ribose 1-diphosphate (R01049, EC 2.7.6.1). Catalysed by ribose-phosphate pyrophosphokinase: GLW17_06580, prs (GLW17_08880).
D-Ribose 5-phosphate <=> D-Ribulose 5-phosphate (R01056, EC 5.3.1.6). Catalysed by ribose 5-phosphate isomerase A: rpiA (GLW17_08065).
D-Fructose 6-phosphate <=> D-Fructose 1,6-bisphosphate. D-Fructose 1,6-bisphosphate + H2O <=> D-Fructose 6-phosphate + Orthophosphate (R00762, EC 3.1.3.11). Catalysed by fructose-1,6-bisphosphatase III: GLW17_06770.
2-Oxoadipate <=> Glutaryl-CoA. 2-Oxoadipate + CoA + NAD+ <=> Glutaryl-CoA + CO2 + NADH + H+ (R01933, EC 1.2.1.-). Catalysed by dihydrolipoyl dehydrogenase: lpdA.
L-Arginine <=> L-Citrulline. L-Arginine + H2O <=> L-Citrulline + Ammonia (R00552, EC 3.5.3.6). Catalysed by arginine deiminase: arcA (GLW17_07175).
Prephenate <=> 3-(4-Hydroxyphenyl)pyruvate. Prephenate + NAD+ <=> 3-(4-Hydroxyphenyl)pyruvate + CO2 + NADH + H+ (R01728, EC 1.3.1.12). Catalysed by prephenate dehydrogenase: GLW17_00970.
Isocitrate <=> 2-Oxoglutarate. Isocitrate + NAD+ <=> 2-Oxoglutarate + CO2 + NADH + H+ (R00709, EC 1.1.1.41). Catalysed by isocitrate dehydrogenase (NAD+): GLW17_07785.
(S)-Malate <=> Fumarate. (S)-Malate <=> Fumarate + H2O (R01082, EC 4.2.1.2). Catalysed by fumarate hydratase, class II: GLW17_09125.
D-Glucose 1-phosphate <=> alpha-D-Glucose 6-phosphate (R00959, EC 5.4.2.2). Catalysed by phosphoglucomutase: GLW17_02490.
alpha-D-Glucose 6-phosphate <=> beta-D-Glucose 6-phosphate (R02739, EC 5.3.1.9). Catalysed by glucose-6-phosphate isomerase: GLW17_10350.
beta-D-Glucose 6-phosphate <=> D-Glucono-1,5-lactone 6-phosphate. beta-D-Glucose 6-phosphate + NADP+ <=> D-Glucono-1,5-lactone 6-phosphate + NADPH + H+ (R02736, EC 1.1.1.363, 1.1.1.49). Catalysed by glucose-6-phosphate 1-dehydrogenase: GLW17_10080.
D-Glucono-1,5-lactone 6-phosphate <=> 6-Phospho-D-gluconate. D-Glucono-1,5-lactone 6-phosphate + H2O <=> 6-Phospho-D-gluconate (R02035, EC 3.1.1.31). Catalysed by 6-phosphogluconolactonase: GLW17_09025.
6-Phospho-D-gluconate <=> D-Ribulose 5-phosphate. 6-Phospho-D-gluconate + NADP+ <=> D-Ribulose 5-phosphate + CO2 + NADPH + H+ (R01528, EC 1.1.1.44). Catalysed by 6-phosphogluconate dehydrogenase: gnd (GLW17_04085), gndA (GLW17_10445).
6-Phospho-D-gluconate <=> D-Ribulose 5-phosphate. 6-Phospho-D-gluconate + NAD+ <=> D-Ribulose 5-phosphate + CO2 + NADH + H+ (R10221, EC 1.1.1.343). Catalysed by 6-phosphogluconate dehydrogenase: gnd, gndA.
beta-D-Glucose 6-phosphate <=> D-Glucono-1,5-lactone 6-phosphate. beta-D-Glucose 6-phosphate + NAD+ <=> D-Glucono-1,5-lactone 6-phosphate + NADH + H+ (R10907, EC 1.1.1.363). Catalysed by glucose-6-phosphate 1-dehydrogenase: GLW17_10080.
alpha-D-Glucose 6-phosphate <=> beta-D-Fructose 6-phosphate (R02740, EC 5.3.1.9). Catalysed by glucose-6-phosphate isomerase: GLW17_10350.
alpha-D-Glucose 6-phosphate <=> D-Fructose 6-phosphate (R13199, EC 5.3.1.9). Catalysed by glucose-6-phosphate isomerase: GLW17_10350.
D-Glucose 1-phosphate <=> D-Glucose 6-phosphate (R08639, EC 5.4.2.2). Catalysed by phosphoglucomutase: GLW17_02490.
D-Glucose 6-phosphate <=> D-Glucose. ATP + D-Glucose <=> ADP + D-Glucose 6-phosphate (R00299, EC 2.7.1.2). Catalysed by glucokinase: GLW17_10875.
D-Gluconic acid <=> 6-Phospho-D-gluconate. ATP + D-Gluconic acid <=> ADP + 6-Phospho-D-gluconate (R01737, EC 2.7.1.12). Catalysed by gluconokinase: gntK (GLW17_09155).
D-Glucose 6-phosphate <=> D-Fructose 6-phosphate (R00771, EC 5.3.1.9). Catalysed by glucose-6-phosphate isomerase: GLW17_10350.
1D-myo-Inositol 3-phosphate <=> myo-Inositol. 1D-myo-Inositol 3-phosphate + H2O <=> myo-Inositol + Orthophosphate (R01187, EC 3.1.3.25). Catalysed by myo-inositol-1(or 4)-monophosphatase: GLW17_01540.
Starch <=> Maltose + Dextrin. Starch <=> Dextrin + Maltose (R02112, EC 3.2.1.133). Catalysed by cyclomaltodextrinase / maltogenic alpha-amylase / neopullulanase: GLW17_05425.
Maltodextrin <=> Maltose. Maltodextrin + H2O <=> Maltose (R11262, EC 3.2.1.133). Catalysed by cyclomaltodextrinase / maltogenic alpha-amylase / neopullulanase: GLW17_05425.
Penicillin <=> Penicilloic acid. Penicillin + H2O <=> Penicilloic acid (R06363, EC 3.5.2.6). Catalysed by beta-lactamase class A: GLW17_05400, GLW17_07955.
Aminofructose 6-phosphate <=> Iminoerythrose 4-phosphate. Aminofructose 6-phosphate + D-Ribose 5-phosphate <=> Iminoerythrose 4-phosphate + Sedoheptulose 7-phosphate (R06590, EC 2.2.1.1). Catalysed by transketolase: tkt, GLW17_03085, GLW17_03090.
AMP <=> ADP. ATP + AMP <=> 2 ADP (R00127, EC 2.7.4.3). Catalysed by adenylate kinase: GLW17_08215.
IMP <=> Xanthosine 5'-phosphate. IMP + NAD+ + H2O <=> Xanthosine 5'-phosphate + NADH + H+ (R01130, EC 1.1.1.205). Catalysed by IMP dehydrogenase: guaB (GLW17_06975).
Xanthosine 5'-phosphate <=> Xanthine. Xanthosine 5'-phosphate + Diphosphate <=> Xanthine + 5-Phospho-alpha-D-ribose 1-diphosphate (R02142, EC 2.4.2.22, 2.4.2.8). Catalysed by hypoxanthine phosphoribosyltransferase: hpt (GLW17_07405); xanthine phosphoribosyltransferase: GLW17_01595.
Xanthosine <=> Xanthine. Xanthosine + Orthophosphate <=> Xanthine + alpha-D-Ribose 1-phosphate (R02297, EC 2.4.2.1). Catalysed by purine-nucleoside phosphorylase: GLW17_08040; purine-nucleoside phosphorylase: deoD (GLW17_08045).
L-Asparagine <=> L-Aspartate. L-Asparagine + H2O <=> L-Aspartate + Ammonia (R00485, EC 3.5.1.1). Catalysed by L-asparaginase: GLW17_03650.
L-Asparagine <=> L-Aspartate. ATP + L-Aspartate + L-Glutamine + H2O <=> AMP + Diphosphate + L-Asparagine + L-Glutamate (R00578, EC 6.3.5.4). Catalysed by asparagine synthase (glutamine-hydrolysing): asnB (GLW17_05405).
(S)-Lactate <=> Pyruvate. (S)-Lactate + NAD+ <=> Pyruvate + NADH + H+ (R00703, EC 1.1.1.27). Catalysed by L-lactate dehydrogenase: GLW17_07360, GLW17_07615, GLW17_09110.
Ethanol <=> Acetaldehyde. Ethanol + NAD+ <=> Acetaldehyde + NADH + H+ (R00754, EC 1.1.1.1). Catalysed by acetaldehyde dehydrogenase / alcohol dehydrogenase: adhE (GLW17_04205).
L-Leucine <=> 4-Methyl-2-oxopentanoate. L-Leucine + 2-Oxoglutarate <=> 4-Methyl-2-oxopentanoate + L-Glutamate (R01090, EC 2.6.1.42). Catalysed by branched-chain amino acid aminotransferase: GLW17_09105.
alpha-D-Glucose <=> beta-D-Glucose (R01602, EC 5.1.3.3). Catalysed by aldose 1-epimerase: GLW17_04485.
beta-D-Glucose <=> beta-D-Glucose 6-phosphate. ATP + beta-D-Glucose <=> ADP + beta-D-Glucose 6-phosphate (R01600, EC 2.7.1.2). Catalysed by glucokinase: GLW17_10875.
Apo-[acyl-carrier protein] <=> Acyl-carrier protein. CoA + Apo-[acyl-carrier protein] <=> Adenosine 3',5'-bisphosphate + Acyl-carrier protein (R01625, EC 2.7.8.7). Catalysed by holo-[acyl-carrier protein] synthase: GLW17_05975.
alpha-D-Glucose <=> alpha-D-Glucose 6-phosphate. ATP + alpha-D-Glucose <=> ADP + alpha-D-Glucose 6-phosphate (R01786, EC 2.7.1.2). Catalysed by glucokinase: GLW17_10875.
Aminoimidazole ribotide <=> 5-Carboxyamino-1-(5-phospho-D-ribosyl)imidazole. ATP + Aminoimidazole ribotide + HCO3- <=> ADP + Orthophosphate + 5-Carboxyamino-1-(5-phospho-D-ribosyl)imidazole (R07404, EC 6.3.4.18). Catalysed by 5-(carboxyamino)imidazole ribonucleotide synthase: purK (GLW17_01590).
1-(5'-Phosphoribosyl)-5-amino-4-(N-succinocarboxamide)-imidazole <=> 1-(5'-Phosphoribosyl)-5-amino-4-imidazolecarboxamide. 1-(5'-Phosphoribosyl)-5-amino-4-(N-succinocarboxamide)-imidazole <=> Fumarate + 1-(5'-Phosphoribosyl)-5-amino-4-imidazolecarboxamide (R04559, EC 4.3.2.2). Catalysed by adenylosuccinate lyase: purB (GLW17_01585).
N6-Acetyl-LL-2,6-diaminoheptanedioate <=> N-Acetyl-L-2-amino-6-oxopimelate. N6-Acetyl-LL-2,6-diaminoheptanedioate + 2-Oxoglutarate <=> N-Acetyl-L-2-amino-6-oxopimelate + L-Glutamate (R04467, EC 2.6.1.-). Catalysed by aminotransferase: GLW17_10140.
2-Octaprenyl-6-methoxy-1,4-benzoquinone <=> 2-Octaprenyl-3-methyl-6-methoxy-1,4-benzoquinone. 2-Octaprenyl-6-methoxy-1,4-benzoquinone + S-Adenosyl-L-methionine <=> 2-Octaprenyl-3-methyl-6-methoxy-1,4-benzoquinone + S-Adenosyl-L-homocysteine (R04990). Catalysed by demethylmenaquinone methyltransferase / 2-methoxy-6-polyprenyl-1,4-benzoquinol methylase: GLW17_09205.
Links Sinigrin and Sinigrin-6-phosphate. Sinigrin + Protein N(pi)-phospho-L-histidine <=> Sinigrin-6-phosphate + Protein histidine (R13791, EC 2.7.1.-). Catalysed by beta-glucoside PTS system EIICBA component: GLW17_00170, GLW17_04460, GLW17_04710, GLW17_10635.
UDP-glucose <=> D-Glucose 1-phosphate. UTP + D-Glucose 1-phosphate <=> Diphosphate + UDP-glucose (R00289, EC 2.7.7.9). Catalysed by UTP--glucose-1-phosphate uridylyltransferase: galU (GLW17_02575), galU (GLW17_04225).
D-Fructose <=> D-Fructose 6-phosphate. ATP + D-Fructose <=> ADP + D-Fructose 6-phosphate (R00760, EC 2.7.1.4). Catalysed by fructokinase: GLW17_05465.
Sucrose <=> D-Fructose. Sucrose + H2O <=> D-Fructose + D-Glucose (R00801, EC 3.2.1.20, 3.2.1.26). Catalysed by alpha-glucosidase: GLW17_00100; beta-fructofuranosidase: GLW17_00015, GLW17_05470.
Enzyme N6-(dihydrolipoyl)lysine + NAD+ <=> Enzyme N6-(lipoyl)lysine + NADH + H+ (R07618, EC 1.8.1.4). Catalysed by dihydrolipoyl dehydrogenase: lpdA.
Sinigrin-6-phosphate + H2O <=> Allyl isothiocyanate + Sulfate + D-Glucose 6-phosphate (R13792, EC 3.2.1.86). Catalysed by 6-phospho-beta-glucosidase: GLW17_00195, ascB (GLW17_02495), GLW17_04465, ascB (GLW17_09210), GLW17_09770, GLW17_10640, GLW17_11310, GLW17_11545, GLW17_11660.

Other genes on the map
ppdK (GLW17_07630): pyruvate, phosphate dikinase [K01006; EC 2.7.9.1]
plsX (GLW17_08360): phosphate acyltransferase PlsX [K03621; EC 2.3.1.274]

The pathway described above: Biosynthesis of secondary metabolites - Tetragenococcus halophilus YJ1
KEGG pathway tey01110
Class: Pathway map

Modules complete in this genome
Cysteine biosynthesis, serine => cysteine (M00021)
C10-C20 isoprenoid biosynthesis, bacteria (M00364)
Threonine biosynthesis, aspartate => homoserine => threonine (M00018)
